One subsystem of blankName (QuantitativeBiology/ai-hackathon-humangem), a genome-scale metabolic model of Homo sapiens: 4157 reactions and 563 genes (part 2 of 21).

- butyryl-CoA + L-carnitine <-> CoA + O-butanoylcarnitine in the peroxisome. Esterification of Butyrylcoa to Butyrylcarnitine for Transport, encoded by CROT. PMID 11356164, 15492013.
- O-butanoylcarnitine [peroxisome] <-> O-butanoylcarnitine [cytosol]. Transport of Bytyrylcarnitine from Peroxisomes, encoded by SLC25A20. PMID 11257506.
- O-butanoylcarnitine [cytosol] <-> O-butanoylcarnitine [mitochondria]. Transport of Bytyrylcarnitine into Mitochondrial Matrix, encoded by SLC25A20. PMID 11257506. MetaNetX MNXR96415.
- O-butanoylcarnitine [extracellular] <-> O-butanoylcarnitine [cytosol]. Transport of Butyryl Carnitine (EC 1.1.1.62), no gene assigned. PMID 19720082. MetaNetX MNXR96415.
- hexanoyl-CoA + L-carnitine <-> CoA + Hexanoyl Carnitine in the peroxisome. Esterification of Of Hexanoylcoa for Transport into Cytosol, encoded by CROT. PMID 15492013.
- Hexanoyl Carnitine [peroxisome] <-> Hexanoyl Carnitine [cytosol]. Transport of Hexanoylcarnitine into Cytosol, encoded by SLC25A20. PMID 11257506.
- Hexanoyl Carnitine [extracellular] <-> Hexanoyl Carnitine [cytosol]. Transport of Hexanoyl Carnitine, no gene assigned. PMID 19720082.
- L-palmitoylcarnitine [cytosol] + Na+ [cytosol] -> Na+ [extracellular] + L-palmitoylcarnitine [extracellular]. Transport of L-Palmitoylcarnitine, encoded by SLC22A5.
- L-palmitoylcarnitine [extracellular] <-> L-palmitoylcarnitine [cytosol]. Transport of L-Palmitoylcarnitine, no gene assigned.
- L-carnitine [cytosol] <-> L-carnitine [endoplasmic reticulum]. MAR02777, encoded by SLC22A5. PMID 10460205, 1296165, 16288981, 17466261, 2199597, 6219439, 6361812, 8353366. MetaNetX MNXR96906.
- L-carnitine [endoplasmic reticulum] + palmitate [cytosol] <-> L-carnitine [cytosol] + palmitate [endoplasmic reticulum]. Utilized Transport, no gene assigned. PMID 17466261. MetaNetX MNXR106318.
- H+ [extracellular] + L-carnitine [cytosol] -> H+ [cytosol] + L-carnitine [extracellular]. L-Carnitine Outward Transport (H+ Antiport), encoded by SLC22A4. PMID 12883891. MetaNetX MNXR96910.
- chloride [extracellular] + L-carnitine [extracellular] + 2 Na+ [extracellular] -> chloride [cytosol] + L-carnitine [cytosol] + 2 Na+ [cytosol]. Carnitine Transport by Atb0, encoded by SLC6A14.
- chloride [cytosol] + K+ [cytosol] -> chloride [extracellular] + K+ [extracellular]. MAR05990, encoded by SLC12A7 or SLC12A4 or SLC12A5 or SLC12A6. PMID 12739168, 8663127. MetaNetX MNXR100930.
- 2 chloride [extracellular] + K+ [extracellular] + Na+ [extracellular] -> 2 chloride [cytosol] + K+ [cytosol] + Na+ [cytosol]. MAR04956, encoded by SLC12A2 or SLC12A1. PMID 12739168, 8640224. MetaNetX MNXR101968.
- chloride [cytosol] + H+ [cytosol] + HCO3- [extracellular] + Na+ [extracellular] <-> chloride [extracellular] + H+ [extracellular] + HCO3- [cytosol] + Na+ [cytosol]. Bicarbonate Transport (HCl/ (Hcl/NaHCO3 Antiport), encoded by SLC4A8 or SLC4A10. PMID 14722772. MetaNetX MNXR101904.
- chloride [extracellular] + 2 Na+ [extracellular] + taurine [extracellular] -> chloride [cytosol] + 2 Na+ [cytosol] + taurine [cytosol]. MAR05454, encoded by SLC6A6. PMID 12719981.
- chloride [extracellular] + 2 Na+ [extracellular] + 3-ureidopropionate [extracellular] <-> 3-ureidopropionate [cytosol] + chloride [cytosol] + 2 Na+ [cytosol]. Transport of 3-Ureidopropionate, no gene assigned.
- H+ [extracellular] + 3-ureidopropionate [extracellular] <-> 3-ureidopropionate [cytosol] + H+ [cytosol]. Transport of 3-Ureidopropionate, no gene assigned.
- 3-ureidopropionate [extracellular] <-> 3-ureidopropionate [cytosol]. Transport of 3-Ureidopropionate, no gene assigned.
- betaine [extracellular] + chloride [extracellular] + Na+ [extracellular] <-> betaine [cytosol] + chloride [cytosol] + Na+ [cytosol]. Betaine Transport by Bgt, encoded by SLC6A12.
- betaine [cytosol] <-> betaine [mitochondria]. MAR08890, no gene assigned. MetaNetX MNXR100317.
- 4-aminobutyrate [extracellular] + chloride [extracellular] + Na+ [extracellular] <-> 4-aminobutyrate [cytosol] + chloride [cytosol] + Na+ [cytosol]. GABA Transport by Bgt, encoded by SLC6A12.
- 3 4-aminobutyrate [cytosol] + ATP [cytosol] + H2O [cytosol] -> 3 4-aminobutyrate [extracellular] + ADP [cytosol] + H+ [cytosol] + Pi [cytosol]. MAR07738, encoded by SLC32A1. MetaNetX MNXR99916.
- 4-aminobutyrate [extracellular] + 2 Na+ [extracellular] -> 4-aminobutyrate [cytosol] + 2 Na+ [cytosol]. MAR04691, encoded by SLC6A13 or SLC6A12 or SLC6A11 or SLC6A1.
- 4-aminobutyrate [cytosol] <-> 4-aminobutyrate [mitochondria]. MAR04692, no gene assigned. MetaNetX MNXR94993.
- 4-aminobutyrate [cytosol] + H+ [cytosol] <-> 4-aminobutyrate [lysosome] + H+ [lysosome]. MAR08355, encoded by SLC36A1. MetaNetX MNXR94994.
- 4-aminobutyrate [cytosol] + ATP [cytosol] + H2O [cytosol] -> 4-aminobutyrate [extracellular] + ADP [cytosol] + H+ [cytosol] + Pi [cytosol]. GABA Secretion via Secretory Vesicle (ATP Driven), encoded by SLC32A1. PMID 12750892, 15383652. MetaNetX MNXR99916.
- 4-aminobutyrate [extracellular] + H+ [extracellular] -> 4-aminobutyrate [cytosol] + H+ [cytosol]. MAR08354, encoded by SLC36A1. MetaNetX MNXR94994.
- 4-aminobutyrate [cytosol] -> 4-aminobutyrate [nucleus]. Transport of GABA, no gene assigned. MetaNetX MNXR94993.
- 4-aminobutyrate [extracellular] + 2 chloride [extracellular] + 3 Na+ [extracellular] -> 4-aminobutyrate [cytosol] + 2 chloride [cytosol] + 3 Na+ [cytosol]. MAR09604, encoded by SLC6A12.
- chloride [extracellular] + malonate [cytosol] <-> chloride [cytosol] + malonate [extracellular]. Malonate Transport, Antiport with Chloride, no gene assigned. PMID 3627105.
- chloride [extracellular] + 2 Na+ [extracellular] + L-cysteate [extracellular] <-> chloride [cytosol] + L-cysteate [cytosol] + 2 Na+ [cytosol]. Transport of L-Cysteate, Taurine Transport System, no gene assigned. PMID 4716833.
- chloride [cytosol] + 3 Na+ [cytosol] + 2-methylbutyrylglycine [cytosol] <-> chloride [extracellular] + 3 Na+ [extracellular] + 2-methylbutyrylglycine [extracellular]. 2-Methylbutyrylglycine Transport, Extracellular, encoded by SLC6A5. PMID 16899062, 2345678, 15817498, 12719981.
- chloride [extracellular] + glycine [extracellular] + 2 Na+ [extracellular] -> chloride [cytosol] + glycine [cytosol] + 2 Na+ [cytosol]. MAR05455, encoded by SLC6A9 or SLC6A14. PMID 12719981.
- chloride [cytosol] + 3 Na+ [cytosol] + 3-methylcrotonoylglycine [cytosol] <-> chloride [extracellular] + 3 Na+ [extracellular] + 3-methylcrotonoylglycine [extracellular]. 3-Methyl-Crotonyl-Glycine Transport, Extracellular, encoded by SLC6A5. PMID 20649585, 12719981.
- chloride [extracellular] + glycine [extracellular] + 3 Na+ [extracellular] -> chloride [cytosol] + glycine [cytosol] + 3 Na+ [cytosol]. MAR05457, encoded by SLC6A5.
- chloride [cytosol] + 3 Na+ [cytosol] + isovalerylglycine [cytosol] <-> chloride [extracellular] + 3 Na+ [extracellular] + isovalerylglycine [extracellular]. Isovalerylglycine Transport, Extracellular, encoded by SLC6A5. PMID 20649585, 12719981.
- chloride [extracellular] -> chloride [cytosol]. MAR06058, encoded by SLC26A7 or SLC26A9. PMID 12811560. Rhea 29825, 29823; MetaNetX MNXR96797.
- hydroxide [cytosol] + chloride [mitochondria] <-> chloride [cytosol] + hydroxide [mitochondria]. Chloride Hydroxide Mitochondrial Transport, no gene assigned.
- chloride [cytosol] <-> chloride [mitochondria]. CLCFTRtm, no gene assigned. Rhea 29826, 29823.
- chloride [extracellular] + Na+ [extracellular] -> chloride [cytosol] + Na+ [cytosol]. MAR06524, encoded by SLC12A3.
- chloride [extracellular] + HCO3- [cytosol] -> chloride [cytosol] + HCO3- [extracellular]. MAR06525, encoded by SLC4A1 or SLC26A4 or SLC26A3 or SLC4A9 or SLC4A3 or SLC4A2.
- HCO3- [cytosol] + S-glutathionyl-2-4-dinitrobenzene [cytosol] + thyroxine [extracellular] <-> HCO3- [extracellular] + S-glutathionyl-2-4-dinitrobenzene [extracellular] + thyroxine [cytosol]. MAR06112, encoded by SLCO1A2 and SLCO1B3. PMID 14579113, 11076396. MetaNetX MNXR106104.
- HCO3- [cytosol] + S-glutathionyl-ethacrynic acid [cytosol] + thyroxine [extracellular] <-> HCO3- [extracellular] + S-glutathionyl-ethacrynic acid [extracellular] + thyroxine [cytosol]. MAR06113, encoded by SLCO1A2 and SLCO1B3. PMID 14579113, 11076396. MetaNetX MNXR106105.
- HCO3- [cytosol] + S-glutathionyl-2-4-dinitrobenzene [cytosol] + triiodothyronine [extracellular] <-> HCO3- [extracellular] + S-glutathionyl-2-4-dinitrobenzene [extracellular] + triiodothyronine [cytosol]. MAR06115, encoded by SLCO1A2 and SLCO1B3. PMID 14579113, 11076396. MetaNetX MNXR106107.
- HCO3- [cytosol] + S-glutathionyl-ethacrynic acid [cytosol] + triiodothyronine [extracellular] <-> HCO3- [extracellular] + S-glutathionyl-ethacrynic acid [extracellular] + triiodothyronine [cytosol]. MAR06116, encoded by SLCO1A2 and SLCO1B3. PMID 14579113, 11076396. MetaNetX MNXR106108.
- HCO3- [cytosol] + reverse triiodthyronine [extracellular] + S-glutathionyl-2-4-dinitrobenzene [cytosol] <-> HCO3- [extracellular] + reverse triiodthyronine [cytosol] + S-glutathionyl-2-4-dinitrobenzene [extracellular]. MAR06118, encoded by SLCO1A2 and SLCO1B3. PMID 14579113, 11076396. MetaNetX MNXR106110.
- HCO3- [cytosol] + reverse triiodthyronine [extracellular] + S-glutathionyl-ethacrynic acid [cytosol] <-> HCO3- [extracellular] + reverse triiodthyronine [cytosol] + S-glutathionyl-ethacrynic acid [extracellular]. MAR06119, encoded by SLCO1A2 and SLCO1B3. PMID 14579113, 11076396. MetaNetX MNXR106111.
- HCO3- [cytosol] + prostaglandin E2 [extracellular] + S-glutathionyl-2-4-dinitrobenzene [cytosol] <-> HCO3- [extracellular] + prostaglandin E2 [cytosol] + S-glutathionyl-2-4-dinitrobenzene [extracellular]. MAR06121, encoded by SLCO1A2 and SLCO1B3. PMID 14579113, 11076396. MetaNetX MNXR106113.
- HCO3- [cytosol] + prostaglandin E2 [extracellular] + S-glutathionyl-ethacrynic acid [cytosol] <-> HCO3- [extracellular] + prostaglandin E2 [cytosol] + S-glutathionyl-ethacrynic acid [extracellular]. MAR06122, encoded by SLCO1A2 and SLCO1B3. PMID 14579113, 11076396. MetaNetX MNXR106114.
- glutathionyl-leukotriene C4 [cytosol] + HCO3- [cytosol] + leukotriene C4 [extracellular] <-> glutathionyl-leukotriene C4 [extracellular] + HCO3- [extracellular] + leukotriene C4 [cytosol]. MAR06126, encoded by SLCO1B1. PMID 14579113, 11076396. MetaNetX MNXR106118.
- estrone 3-sulfate [extracellular] + glutathionyl-leukotriene C4 [cytosol] + HCO3- [cytosol] <-> estrone 3-sulfate [cytosol] + glutathionyl-leukotriene C4 [extracellular] + HCO3- [extracellular]. MAR06130, encoded by SLCO1B1. PMID 14579113, 11076396. MetaNetX MNXR106121.
- estrone 3-sulfate [extracellular] + HCO3- [cytosol] + S-glutathionyl-2-4-dinitrobenzene [cytosol] <-> estrone 3-sulfate [cytosol] + HCO3- [extracellular] + S-glutathionyl-2-4-dinitrobenzene [extracellular]. MAR06131, encoded by SLCO1B1. PMID 14579113, 11076396. MetaNetX MNXR106122.
- estrone 3-sulfate [extracellular] + HCO3- [cytosol] + S-glutathionyl-ethacrynic acid [cytosol] <-> estrone 3-sulfate [cytosol] + HCO3- [extracellular] + S-glutathionyl-ethacrynic acid [extracellular]. MAR06132, encoded by SLCO1B1. PMID 14579113, 11076396. MetaNetX MNXR106123.
- estrone 3-sulfate [cytosol] <-> estrone 3-sulfate [endoplasmic reticulum]. MAR07944, no gene assigned.
- ATP [cytosol] + estrone 3-sulfate [cytosol] + H2O [cytosol] -> ADP [cytosol] + estrone 3-sulfate [extracellular] + H+ [cytosol] + Pi [cytosol]. Estrone-Sulphate Transport by ABCa11, encoded by ABCC11. Rhea 61349, 61348.
- estrone 3-sulfate [extracellular] + HCO3- [cytosol] -> estrone 3-sulfate [cytosol] + HCO3- [extracellular]. MAR06129, encoded by SLCO1A2 or SLCO4A1 or SLCO1B3 or SLCO1B1 or SLCO2B1 or SLCO1C1 or SLCO3A1. MetaNetX MNXR97961.
- HCO3- [cytosol] + leukotriene C4 [extracellular] + S-glutathionyl-2-4-dinitrobenzene [cytosol] <-> HCO3- [extracellular] + leukotriene C4 [cytosol] + S-glutathionyl-2-4-dinitrobenzene [extracellular]. MAR06127, encoded by SLCO1B1. PMID 14579113, 11076396. MetaNetX MNXR106119.
- HCO3- [cytosol] + leukotriene C4 [extracellular] + S-glutathionyl-ethacrynic acid [cytosol] <-> HCO3- [extracellular] + leukotriene C4 [cytosol] + S-glutathionyl-ethacrynic acid [extracellular]. MAR06128, encoded by SLCO1B1. PMID 14579113, 11076396. MetaNetX MNXR106120.
- dehydroepiandrosterone sulfate [extracellular] + glutathionyl-leukotriene C4 [cytosol] + HCO3- [cytosol] <-> dehydroepiandrosterone sulfate [cytosol] + glutathionyl-leukotriene C4 [extracellular] + HCO3- [extracellular]. MAR06133, encoded by SLCO1B1. PMID 14579113, 11076396. MetaNetX MNXR106124.
- dehydroepiandrosterone sulfate [extracellular] + HCO3- [cytosol] + S-glutathionyl-2-4-dinitrobenzene [cytosol] <-> dehydroepiandrosterone sulfate [cytosol] + HCO3- [extracellular] + S-glutathionyl-2-4-dinitrobenzene [extracellular]. MAR06134, encoded by SLCO1B1. PMID 14579113, 11076396. MetaNetX MNXR106125.
- dehydroepiandrosterone sulfate [extracellular] + HCO3- [cytosol] + S-glutathionyl-ethacrynic acid [cytosol] <-> dehydroepiandrosterone sulfate [cytosol] + HCO3- [extracellular] + S-glutathionyl-ethacrynic acid [extracellular]. MAR06135, encoded by SLCO1B1. PMID 14579113, 11076396. MetaNetX MNXR106126.
- dehydroepiandrosterone sulfate [cytosol] <-> dehydroepiandrosterone sulfate [endoplasmic reticulum]. MAR07951, no gene assigned. MetaNetX MNXR97401.
- ATP [cytosol] + dehydroepiandrosterone sulfate [cytosol] + H2O [cytosol] -> ADP [cytosol] + dehydroepiandrosterone sulfate [extracellular] + H+ [cytosol] + Pi [cytosol]. Dhea Transport by ABCa11, encoded by ABCC11.
- dehydroepiandrosterone sulfate [extracellular] -> dehydroepiandrosterone sulfate [cytosol]. MAR06249, encoded by ABCC11 or SLCO2B1. PMID 12883891, 12856180, 11023036, 1554704, 18021224, 4553030, 793184, 8725559, 8781017, 12739169. MetaNetX MNXR97397.
- dehydroepiandrosterone sulfate [extracellular] + HCO3- [cytosol] -> dehydroepiandrosterone sulfate [cytosol] + HCO3- [extracellular]. MAR08847, encoded by SLCO1A2 or SLCO1B3 or SLCO1B1 or SLCO2B1. MetaNetX MNXR97398.
- glutathionyl-leukotriene C4 [cytosol] + HCO3- [cytosol] + LTD4 [extracellular] <-> glutathionyl-leukotriene C4 [extracellular] + HCO3- [extracellular] + LTD4 [cytosol]. MAR06139, encoded by SLCO1B1. PMID 14579113, 11076396. MetaNetX MNXR106130.
- glutathionyl-leukotriene C4 [cytosol] + HCO3- [cytosol] + thromboxane B2 [extracellular] <-> glutathionyl-leukotriene C4 [extracellular] + HCO3- [extracellular] + thromboxane B2 [cytosol]. MAR06145, encoded by SLCO1B1. PMID 14579113, 11076396. MetaNetX MNXR106136.
- glutathionyl-leukotriene C4 [cytosol] + HCO3- [cytosol] + leukotriene A4 [extracellular] <-> glutathionyl-leukotriene C4 [extracellular] + HCO3- [extracellular] + leukotriene A4 [cytosol]. MAR06148, encoded by SLCO1B1. PMID 14579113, 11076396. MetaNetX MNXR106139.
- glutathionyl-leukotriene C4 [cytosol] + HCO3- [cytosol] + leukotriene B4 [extracellular] <-> glutathionyl-leukotriene C4 [extracellular] + HCO3- [extracellular] + leukotriene B4 [cytosol]. MAR06151, encoded by SLCO1B1. PMID 14579113, 11076396. MetaNetX MNXR106142.
- glutathionyl-leukotriene C4 [cytosol] + HCO3- [cytosol] + leukotriene E4 [extracellular] <-> glutathionyl-leukotriene C4 [extracellular] + HCO3- [extracellular] + leukotriene E4 [cytosol]. MAR06154, encoded by SLCO1B1. PMID 14579113, 11076396. MetaNetX MNXR106145.
- glutathionyl-leukotriene C4 [cytosol] + HCO3- [cytosol] + leukotriene F4 [extracellular] <-> glutathionyl-leukotriene C4 [extracellular] + HCO3- [extracellular] + leukotriene F4 [cytosol]. MAR06157, encoded by SLCO1B1. PMID 14579113, 11076396. MetaNetX MNXR106148.
- glutathionyl-leukotriene C4 [cytosol] + HCO3- [cytosol] + prostaglandin A1 [extracellular] <-> glutathionyl-leukotriene C4 [extracellular] + HCO3- [extracellular] + prostaglandin A1 [cytosol]. MAR06163, encoded by SLCO1B1. PMID 14579113, 11076396. MetaNetX MNXR106154.
- glutathionyl-leukotriene C4 [cytosol] + HCO3- [cytosol] + prostaglandin A2 [extracellular] <-> glutathionyl-leukotriene C4 [extracellular] + HCO3- [extracellular] + prostaglandin A2 [cytosol]. MAR06166, encoded by SLCO1B1. PMID 14579113, 11076396. MetaNetX MNXR106157.
- glutathionyl-leukotriene C4 [cytosol] + HCO3- [cytosol] + prostaglandin B1 [extracellular] <-> glutathionyl-leukotriene C4 [extracellular] + HCO3- [extracellular] + prostaglandin B1 [cytosol]. MAR06169, encoded by SLCO1B1. PMID 14579113, 11076396. MetaNetX MNXR106160.
- glutathionyl-leukotriene C4 [cytosol] + HCO3- [cytosol] + prostaglandin B2 [extracellular] <-> glutathionyl-leukotriene C4 [extracellular] + HCO3- [extracellular] + prostaglandin B2 [cytosol]. MAR06172, encoded by SLCO1B1. PMID 14579113, 11076396. MetaNetX MNXR106163.
- glutathionyl-leukotriene C4 [cytosol] + HCO3- [cytosol] + prostaglandin C1 [extracellular] <-> glutathionyl-leukotriene C4 [extracellular] + HCO3- [extracellular] + prostaglandin C1 [cytosol]. MAR06175, encoded by SLCO1B1. PMID 14579113, 11076396. MetaNetX MNXR106166.
- glutathionyl-leukotriene C4 [cytosol] + HCO3- [cytosol] + prostaglandin C2 [extracellular] <-> glutathionyl-leukotriene C4 [extracellular] + HCO3- [extracellular] + prostaglandin C2 [cytosol]. MAR06178, encoded by SLCO1B1. PMID 14579113, 11076396. MetaNetX MNXR106169.
- glutathionyl-leukotriene C4 [cytosol] + HCO3- [cytosol] + prostaglandin D1 [extracellular] <-> glutathionyl-leukotriene C4 [extracellular] + HCO3- [extracellular] + prostaglandin D1 [cytosol]. MAR06181, encoded by SLCO1B1. PMID 14579113, 11076396. MetaNetX MNXR106172.
- glutathionyl-leukotriene C4 [cytosol] + HCO3- [cytosol] + prostaglandin D2 [extracellular] <-> glutathionyl-leukotriene C4 [extracellular] + HCO3- [extracellular] + prostaglandin D2 [cytosol]. MAR06184, encoded by SLCO1B1. PMID 14579113, 11076396. MetaNetX MNXR106175.
- glutathionyl-leukotriene C4 [cytosol] + HCO3- [cytosol] + prostaglandin D3 [extracellular] <-> glutathionyl-leukotriene C4 [extracellular] + HCO3- [extracellular] + prostaglandin D3 [cytosol]. MAR06187, encoded by SLCO1B1. PMID 14579113, 11076396. MetaNetX MNXR106178.
- glutathionyl-leukotriene C4 [cytosol] + HCO3- [cytosol] + prostaglandin E1 [extracellular] <-> glutathionyl-leukotriene C4 [extracellular] + HCO3- [extracellular] + prostaglandin E1 [cytosol]. MAR06190, encoded by SLCO1B1. PMID 14579113, 11076396. MetaNetX MNXR106181.
- glutathionyl-leukotriene C4 [cytosol] + HCO3- [cytosol] + prostaglandin E3 [extracellular] <-> glutathionyl-leukotriene C4 [extracellular] + HCO3- [extracellular] + prostaglandin E3 [cytosol]. MAR06193, encoded by SLCO1B1. PMID 14579113, 11076396. MetaNetX MNXR106184.
- glutathionyl-leukotriene C4 [cytosol] + HCO3- [cytosol] + prostaglandin F1alpha [extracellular] <-> glutathionyl-leukotriene C4 [extracellular] + HCO3- [extracellular] + prostaglandin F1alpha [cytosol]. MAR06196, encoded by SLCO1B1. PMID 14579113, 11076396. MetaNetX MNXR106187.
- glutathionyl-leukotriene C4 [cytosol] + HCO3- [cytosol] + prostaglandin F2alpha [extracellular] <-> glutathionyl-leukotriene C4 [extracellular] + HCO3- [extracellular] + prostaglandin F2alpha [cytosol]. MAR06199, encoded by SLCO1B1. PMID 14579113, 11076396. MetaNetX MNXR106190.
- glutathionyl-leukotriene C4 [cytosol] + HCO3- [cytosol] + prostaglandin F2beta [extracellular] <-> glutathionyl-leukotriene C4 [extracellular] + HCO3- [extracellular] + prostaglandin F2beta [cytosol]. MAR06202, encoded by SLCO1B1. PMID 14579113, 11076396. MetaNetX MNXR106193.
- glutathionyl-leukotriene C4 [cytosol] + HCO3- [cytosol] + prostaglandin G2 [extracellular] <-> glutathionyl-leukotriene C4 [extracellular] + HCO3- [extracellular] + prostaglandin G2 [cytosol]. MAR06205, encoded by SLCO1B1. PMID 14579113, 11076396. MetaNetX MNXR106196.
- glutathionyl-leukotriene C4 [cytosol] + HCO3- [cytosol] + prostaglandin H2 [extracellular] <-> glutathionyl-leukotriene C4 [extracellular] + HCO3- [extracellular] + prostaglandin H2 [cytosol]. MAR06208, encoded by SLCO1B1. PMID 14579113, 11076396. MetaNetX MNXR106199.
- glutathionyl-leukotriene C4 [cytosol] + HCO3- [cytosol] + prostaglandin I2 [extracellular] <-> glutathionyl-leukotriene C4 [extracellular] + HCO3- [extracellular] + prostaglandin I2 [cytosol]. MAR06211, encoded by SLCO1B1. PMID 14579113, 11076396. MetaNetX MNXR106202.
- glutathionyl-leukotriene C4 [cytosol] + HCO3- [cytosol] + 10-HETE [extracellular] <-> 10-HETE [cytosol] + glutathionyl-leukotriene C4 [extracellular] + HCO3- [extracellular]. Resistance-Nodulation-Cell Division (Rnd) Tcdb:2.A.60.1.5, encoded by SLCO1B1. PMID 11076396, 14579113. MetaNetX MNXR106133.
- HCO3- [cytosol] + S-glutathionyl-2-4-dinitrobenzene [cytosol] + 10-HETE [extracellular] <-> 10-HETE [cytosol] + HCO3- [extracellular] + S-glutathionyl-2-4-dinitrobenzene [extracellular]. Resistance-Nodulation-Cell Division (Rnd) Tcdb:2.A.60.1.5, encoded by SLCO1B1. PMID 11076396, 14579113. MetaNetX MNXR106134.
- HCO3- [cytosol] + S-glutathionyl-ethacrynic acid [cytosol] + 10-HETE [extracellular] <-> 10-HETE [cytosol] + HCO3- [extracellular] + S-glutathionyl-ethacrynic acid [extracellular]. Resistance-Nodulation-Cell Division (Rnd) Tcdb:2.A.60.1.5, encoded by SLCO1B1. PMID 11076396, 14579113. MetaNetX MNXR106135.
- GSH [cytosol] + HCO3- [cytosol] + 10-HETE [extracellular] <-> 10-HETE [cytosol] + GSH [extracellular] + HCO3- [extracellular]. Resistance-Nodulation-Cell Division (Rnd) Tcdb:2.A.60.1.2, encoded by SLCO2A1. PMID 11076394, 11076396, 14579113. MetaNetX MNXR106212.
- 10-HETE [extracellular] <-> 10-HETE [cytosol]. Organic Anion Transporter 5 Utilized Transport, encoded by SLC22A10. PMID 11023036, 12739169, 12856180, 12883891, 1554704, 18021224, 4553030, 793184, 8725559, 8781017. MetaNetX MNXR106235.
- 10-HETE [cytosol] + ATP [cytosol] + H2O [cytosol] -> ADP [cytosol] + H+ [cytosol] + Pi [cytosol] + 10-HETE [extracellular]. Transport of W-Hydroxyl Arachidonic Acid, Active Transport, no gene assigned. PMID 24653705, 9831619, 5555776, 23104810.
- GSH [cytosol] + HCO3- [cytosol] + noradrenaline [extracellular] <-> GSH [extracellular] + HCO3- [extracellular] + noradrenaline [cytosol]. MAR06214, encoded by SLCO1A2 and SLCO1B3. PMID 14579113. MetaNetX MNXR106206.
- GSH [cytosol] + HCO3- [cytosol] + serotonin [extracellular] <-> GSH [extracellular] + HCO3- [extracellular] + serotonin [cytosol]. MAR06215, encoded by SLCO1A2 and SLCO1B3. PMID 14579113. MetaNetX MNXR106207.
- GSH [cytosol] + HCO3- [cytosol] + LTD4 [extracellular] <-> GSH [extracellular] + HCO3- [extracellular] + LTD4 [cytosol]. MAR06219, encoded by SLCO2A1. PMID 11076394, 11076396, 14579113. MetaNetX MNXR106211.
- GSH [cytosol] + HCO3- [cytosol] + leukotriene A4 [extracellular] <-> GSH [extracellular] + HCO3- [extracellular] + leukotriene A4 [cytosol]. MAR06221, encoded by SLCO2A1. PMID 11076394, 11076396, 14579113. MetaNetX MNXR106213.
- GSH [cytosol] + HCO3- [cytosol] + leukotriene B4 [extracellular] <-> GSH [extracellular] + HCO3- [extracellular] + leukotriene B4 [cytosol]. MAR06222, encoded by SLCO2A1. PMID 11076394, 11076396, 14579113. MetaNetX MNXR106214.
- GSH [cytosol] + HCO3- [cytosol] + leukotriene F4 [extracellular] <-> GSH [extracellular] + HCO3- [extracellular] + leukotriene F4 [cytosol]. MAR06223, encoded by SLCO2A1. PMID 11076394, 11076396, 14579113. MetaNetX MNXR106215.
- GSH [cytosol] + HCO3- [cytosol] + prostaglandin A1 [extracellular] <-> GSH [extracellular] + HCO3- [extracellular] + prostaglandin A1 [cytosol]. MAR06224, encoded by SLCO2A1. PMID 11076394, 11076396, 14579113. MetaNetX MNXR106216.
- GSH [cytosol] + HCO3- [cytosol] + prostaglandin A2 [extracellular] <-> GSH [extracellular] + HCO3- [extracellular] + prostaglandin A2 [cytosol]. MAR06225, encoded by SLCO2A1. PMID 11076394, 11076396, 14579113. MetaNetX MNXR106217.
- GSH [cytosol] + HCO3- [cytosol] + prostaglandin B1 [extracellular] <-> GSH [extracellular] + HCO3- [extracellular] + prostaglandin B1 [cytosol]. MAR06226, encoded by SLCO2A1. PMID 11076394, 11076396, 14579113. MetaNetX MNXR106218.
- GSH [cytosol] + HCO3- [cytosol] + prostaglandin B2 [extracellular] <-> GSH [extracellular] + HCO3- [extracellular] + prostaglandin B2 [cytosol]. MAR06227, encoded by SLCO2A1. PMID 11076394, 11076396, 14579113. MetaNetX MNXR106219.
- GSH [cytosol] + HCO3- [cytosol] + prostaglandin C1 [extracellular] <-> GSH [extracellular] + HCO3- [extracellular] + prostaglandin C1 [cytosol]. MAR06228, encoded by SLCO2A1. PMID 11076394, 11076396, 14579113. MetaNetX MNXR106220.
- GSH [cytosol] + HCO3- [cytosol] + prostaglandin C2 [extracellular] <-> GSH [extracellular] + HCO3- [extracellular] + prostaglandin C2 [cytosol]. MAR06229, encoded by SLCO2A1. PMID 11076394, 11076396, 14579113. MetaNetX MNXR106221.
- GSH [cytosol] + HCO3- [cytosol] + prostaglandin D1 [extracellular] <-> GSH [extracellular] + HCO3- [extracellular] + prostaglandin D1 [cytosol]. MAR06230, encoded by SLCO2A1. PMID 11076394, 11076396, 14579113. MetaNetX MNXR106222.
- GSH [cytosol] + HCO3- [cytosol] + prostaglandin D2 [extracellular] <-> GSH [extracellular] + HCO3- [extracellular] + prostaglandin D2 [cytosol]. MAR06231, encoded by SLCO2A1. PMID 11076394, 11076396, 14579113. MetaNetX MNXR106223.
- GSH [cytosol] + HCO3- [cytosol] + prostaglandin D3 [extracellular] <-> GSH [extracellular] + HCO3- [extracellular] + prostaglandin D3 [cytosol]. MAR06232, encoded by SLCO2A1. PMID 11076394, 11076396, 14579113. MetaNetX MNXR106224.
- GSH [cytosol] + HCO3- [cytosol] + prostaglandin E1 [extracellular] <-> GSH [extracellular] + HCO3- [extracellular] + prostaglandin E1 [cytosol]. MAR06233, encoded by SLCO2A1. PMID 11076394, 11076396, 14579113. MetaNetX MNXR106225.
- GSH [cytosol] + HCO3- [cytosol] + prostaglandin E3 [extracellular] <-> GSH [extracellular] + HCO3- [extracellular] + prostaglandin E3 [cytosol]. MAR06234, encoded by SLCO2A1. PMID 11076394, 11076396, 14579113. MetaNetX MNXR106226.
- GSH [cytosol] + HCO3- [cytosol] + prostaglandin F1alpha [extracellular] <-> GSH [extracellular] + HCO3- [extracellular] + prostaglandin F1alpha [cytosol]. MAR06235, encoded by SLCO2A1. PMID 11076394, 11076396, 14579113. MetaNetX MNXR106227.
- GSH [cytosol] + HCO3- [cytosol] + prostaglandin F2alpha [extracellular] <-> GSH [extracellular] + HCO3- [extracellular] + prostaglandin F2alpha [cytosol]. MAR06236, encoded by SLCO2A1. PMID 11076394, 11076396, 14579113. MetaNetX MNXR106228.
- GSH [cytosol] + HCO3- [cytosol] + prostaglandin F2beta [extracellular] <-> GSH [extracellular] + HCO3- [extracellular] + prostaglandin F2beta [cytosol]. MAR06237, encoded by SLCO2A1. PMID 11076394, 11076396, 14579113. MetaNetX MNXR106229.
- GSH [cytosol] + HCO3- [cytosol] + prostaglandin G2 [extracellular] <-> GSH [extracellular] + HCO3- [extracellular] + prostaglandin G2 [cytosol]. MAR06238, encoded by SLCO2A1. PMID 11076394, 11076396, 14579113. MetaNetX MNXR106230.
- GSH [cytosol] + HCO3- [cytosol] + prostaglandin H2 [extracellular] <-> GSH [extracellular] + HCO3- [extracellular] + prostaglandin H2 [cytosol]. MAR06239, encoded by SLCO2A1. PMID 11076394, 11076396, 14579113. MetaNetX MNXR106231.
- GSH [cytosol] + HCO3- [cytosol] + prostaglandin I2 [extracellular] <-> GSH [extracellular] + HCO3- [extracellular] + prostaglandin I2 [cytosol]. MAR06240, encoded by SLCO2A1. PMID 11076394, 11076396, 14579113. MetaNetX MNXR106232.
- HCO3- [cytosol] + LTD4 [extracellular] + S-glutathionyl-2-4-dinitrobenzene [cytosol] <-> HCO3- [extracellular] + LTD4 [cytosol] + S-glutathionyl-2-4-dinitrobenzene [extracellular]. MAR06140, encoded by SLCO1B1. PMID 14579113, 11076396. MetaNetX MNXR106131.
- HCO3- [cytosol] + LTD4 [extracellular] + S-glutathionyl-ethacrynic acid [cytosol] <-> HCO3- [extracellular] + LTD4 [cytosol] + S-glutathionyl-ethacrynic acid [extracellular]. MAR06141, encoded by SLCO1B1. PMID 14579113, 11076396. MetaNetX MNXR106132.
- HCO3- [cytosol] + S-glutathionyl-2-4-dinitrobenzene [cytosol] + thromboxane B2 [extracellular] <-> HCO3- [extracellular] + S-glutathionyl-2-4-dinitrobenzene [extracellular] + thromboxane B2 [cytosol]. MAR06146, encoded by SLCO1B1. PMID 14579113, 11076396. MetaNetX MNXR106137.
- HCO3- [cytosol] + S-glutathionyl-ethacrynic acid [cytosol] + thromboxane B2 [extracellular] <-> HCO3- [extracellular] + S-glutathionyl-ethacrynic acid [extracellular] + thromboxane B2 [cytosol]. MAR06147, encoded by SLCO1B1. PMID 14579113, 11076396. MetaNetX MNXR106138.
- HCO3- [cytosol] + leukotriene A4 [extracellular] + S-glutathionyl-2-4-dinitrobenzene [cytosol] <-> HCO3- [extracellular] + leukotriene A4 [cytosol] + S-glutathionyl-2-4-dinitrobenzene [extracellular]. MAR06149, encoded by SLCO1B1. PMID 14579113, 11076396. MetaNetX MNXR106140.
- HCO3- [cytosol] + leukotriene A4 [extracellular] + S-glutathionyl-ethacrynic acid [cytosol] <-> HCO3- [extracellular] + leukotriene A4 [cytosol] + S-glutathionyl-ethacrynic acid [extracellular]. MAR06150, encoded by SLCO1B1. PMID 14579113, 11076396. MetaNetX MNXR106141.
- HCO3- [cytosol] + leukotriene B4 [extracellular] + S-glutathionyl-2-4-dinitrobenzene [cytosol] <-> HCO3- [extracellular] + leukotriene B4 [cytosol] + S-glutathionyl-2-4-dinitrobenzene [extracellular]. MAR06152, encoded by SLCO1B1. PMID 14579113, 11076396. MetaNetX MNXR106143.
- HCO3- [cytosol] + leukotriene B4 [extracellular] + S-glutathionyl-ethacrynic acid [cytosol] <-> HCO3- [extracellular] + leukotriene B4 [cytosol] + S-glutathionyl-ethacrynic acid [extracellular]. MAR06153, encoded by SLCO1B1. PMID 14579113, 11076396. MetaNetX MNXR106144.
- HCO3- [cytosol] + leukotriene E4 [extracellular] + S-glutathionyl-2-4-dinitrobenzene [cytosol] <-> HCO3- [extracellular] + leukotriene E4 [cytosol] + S-glutathionyl-2-4-dinitrobenzene [extracellular]. MAR06155, encoded by SLCO1B1. PMID 14579113, 11076396. MetaNetX MNXR106146.
- HCO3- [cytosol] + leukotriene E4 [extracellular] + S-glutathionyl-ethacrynic acid [cytosol] <-> HCO3- [extracellular] + leukotriene E4 [cytosol] + S-glutathionyl-ethacrynic acid [extracellular]. MAR06156, encoded by SLCO1B1. PMID 14579113, 11076396. MetaNetX MNXR106147.
- HCO3- [cytosol] + leukotriene F4 [extracellular] + S-glutathionyl-2-4-dinitrobenzene [cytosol] <-> HCO3- [extracellular] + leukotriene F4 [cytosol] + S-glutathionyl-2-4-dinitrobenzene [extracellular]. MAR06158, encoded by SLCO1B1. PMID 14579113, 11076396. MetaNetX MNXR106149.
- HCO3- [cytosol] + leukotriene F4 [extracellular] + S-glutathionyl-ethacrynic acid [cytosol] <-> HCO3- [extracellular] + leukotriene F4 [cytosol] + S-glutathionyl-ethacrynic acid [extracellular]. MAR06159, encoded by SLCO1B1. PMID 14579113, 11076396. MetaNetX MNXR106150.
- HCO3- [cytosol] + prostaglandin A1 [extracellular] + S-glutathionyl-2-4-dinitrobenzene [cytosol] <-> HCO3- [extracellular] + prostaglandin A1 [cytosol] + S-glutathionyl-2-4-dinitrobenzene [extracellular]. MAR06164, encoded by SLCO1B1. PMID 14579113, 11076396. MetaNetX MNXR106155.
- HCO3- [cytosol] + prostaglandin A1 [extracellular] + S-glutathionyl-ethacrynic acid [cytosol] <-> HCO3- [extracellular] + prostaglandin A1 [cytosol] + S-glutathionyl-ethacrynic acid [extracellular]. MAR06165, encoded by SLCO1B1. PMID 14579113, 11076396. MetaNetX MNXR106156.
- HCO3- [cytosol] + prostaglandin A2 [extracellular] + S-glutathionyl-2-4-dinitrobenzene [cytosol] <-> HCO3- [extracellular] + prostaglandin A2 [cytosol] + S-glutathionyl-2-4-dinitrobenzene [extracellular]. MAR06167, encoded by SLCO1B1. PMID 14579113, 11076396. MetaNetX MNXR106158.
- HCO3- [cytosol] + prostaglandin A2 [extracellular] + S-glutathionyl-ethacrynic acid [cytosol] <-> HCO3- [extracellular] + prostaglandin A2 [cytosol] + S-glutathionyl-ethacrynic acid [extracellular]. MAR06168, encoded by SLCO1B1. PMID 14579113, 11076396. MetaNetX MNXR106159.
- HCO3- [cytosol] + prostaglandin B1 [extracellular] + S-glutathionyl-2-4-dinitrobenzene [cytosol] <-> HCO3- [extracellular] + prostaglandin B1 [cytosol] + S-glutathionyl-2-4-dinitrobenzene [extracellular]. MAR06170, encoded by SLCO1B1. PMID 14579113, 11076396. MetaNetX MNXR106161.
- HCO3- [cytosol] + prostaglandin B1 [extracellular] + S-glutathionyl-ethacrynic acid [cytosol] <-> HCO3- [extracellular] + prostaglandin B1 [cytosol] + S-glutathionyl-ethacrynic acid [extracellular]. MAR06171, encoded by SLCO1B1. PMID 14579113, 11076396. MetaNetX MNXR106162.
- HCO3- [cytosol] + prostaglandin B2 [extracellular] + S-glutathionyl-2-4-dinitrobenzene [cytosol] <-> HCO3- [extracellular] + prostaglandin B2 [cytosol] + S-glutathionyl-2-4-dinitrobenzene [extracellular]. MAR06173, encoded by SLCO1B1. PMID 14579113, 11076396. MetaNetX MNXR106164.
- HCO3- [cytosol] + prostaglandin B2 [extracellular] + S-glutathionyl-ethacrynic acid [cytosol] <-> HCO3- [extracellular] + prostaglandin B2 [cytosol] + S-glutathionyl-ethacrynic acid [extracellular]. MAR06174, encoded by SLCO1B1. PMID 14579113, 11076396. MetaNetX MNXR106165.
- HCO3- [cytosol] + prostaglandin C1 [extracellular] + S-glutathionyl-2-4-dinitrobenzene [cytosol] <-> HCO3- [extracellular] + prostaglandin C1 [cytosol] + S-glutathionyl-2-4-dinitrobenzene [extracellular]. MAR06176, encoded by SLCO1B1. PMID 14579113, 11076396. MetaNetX MNXR106167.
- HCO3- [cytosol] + prostaglandin C1 [extracellular] + S-glutathionyl-ethacrynic acid [cytosol] <-> HCO3- [extracellular] + prostaglandin C1 [cytosol] + S-glutathionyl-ethacrynic acid [extracellular]. MAR06177, encoded by SLCO1B1. PMID 14579113, 11076396. MetaNetX MNXR106168.
- HCO3- [cytosol] + prostaglandin C2 [extracellular] + S-glutathionyl-2-4-dinitrobenzene [cytosol] <-> HCO3- [extracellular] + prostaglandin C2 [cytosol] + S-glutathionyl-2-4-dinitrobenzene [extracellular]. MAR06179, encoded by SLCO1B1. PMID 14579113, 11076396. MetaNetX MNXR106170.
- HCO3- [cytosol] + prostaglandin C2 [extracellular] + S-glutathionyl-ethacrynic acid [cytosol] <-> HCO3- [extracellular] + prostaglandin C2 [cytosol] + S-glutathionyl-ethacrynic acid [extracellular]. MAR06180, encoded by SLCO1B1. PMID 14579113, 11076396. MetaNetX MNXR106171.
- HCO3- [cytosol] + prostaglandin D1 [extracellular] + S-glutathionyl-2-4-dinitrobenzene [cytosol] <-> HCO3- [extracellular] + prostaglandin D1 [cytosol] + S-glutathionyl-2-4-dinitrobenzene [extracellular]. MAR06182, encoded by SLCO1B1. PMID 14579113, 11076396. MetaNetX MNXR106173.
- HCO3- [cytosol] + prostaglandin D1 [extracellular] + S-glutathionyl-ethacrynic acid [cytosol] <-> HCO3- [extracellular] + prostaglandin D1 [cytosol] + S-glutathionyl-ethacrynic acid [extracellular]. MAR06183, encoded by SLCO1B1. PMID 14579113, 11076396. MetaNetX MNXR106174.
- HCO3- [cytosol] + prostaglandin D2 [extracellular] + S-glutathionyl-2-4-dinitrobenzene [cytosol] <-> HCO3- [extracellular] + prostaglandin D2 [cytosol] + S-glutathionyl-2-4-dinitrobenzene [extracellular]. MAR06185, encoded by SLCO1B1. PMID 14579113, 11076396. MetaNetX MNXR106176.
- HCO3- [cytosol] + prostaglandin D2 [extracellular] + S-glutathionyl-ethacrynic acid [cytosol] <-> HCO3- [extracellular] + prostaglandin D2 [cytosol] + S-glutathionyl-ethacrynic acid [extracellular]. MAR06186, encoded by SLCO1B1. PMID 14579113, 11076396. MetaNetX MNXR106177.
- HCO3- [cytosol] + prostaglandin D3 [extracellular] + S-glutathionyl-2-4-dinitrobenzene [cytosol] <-> HCO3- [extracellular] + prostaglandin D3 [cytosol] + S-glutathionyl-2-4-dinitrobenzene [extracellular]. MAR06188, encoded by SLCO1B1. PMID 14579113, 11076396. MetaNetX MNXR106179.
- HCO3- [cytosol] + prostaglandin D3 [extracellular] + S-glutathionyl-ethacrynic acid [cytosol] <-> HCO3- [extracellular] + prostaglandin D3 [cytosol] + S-glutathionyl-ethacrynic acid [extracellular]. MAR06189, encoded by SLCO1B1. PMID 14579113, 11076396. MetaNetX MNXR106180.
- HCO3- [cytosol] + prostaglandin E1 [extracellular] + S-glutathionyl-2-4-dinitrobenzene [cytosol] <-> HCO3- [extracellular] + prostaglandin E1 [cytosol] + S-glutathionyl-2-4-dinitrobenzene [extracellular]. MAR06191, encoded by SLCO1B1. PMID 14579113, 11076396. MetaNetX MNXR106182.
- HCO3- [cytosol] + prostaglandin E1 [extracellular] + S-glutathionyl-ethacrynic acid [cytosol] <-> HCO3- [extracellular] + prostaglandin E1 [cytosol] + S-glutathionyl-ethacrynic acid [extracellular]. MAR06192, encoded by SLCO1B1. PMID 14579113, 11076396. MetaNetX MNXR106183.
- HCO3- [cytosol] + prostaglandin E3 [extracellular] + S-glutathionyl-2-4-dinitrobenzene [cytosol] <-> HCO3- [extracellular] + prostaglandin E3 [cytosol] + S-glutathionyl-2-4-dinitrobenzene [extracellular]. MAR06194, encoded by SLCO1B1. PMID 14579113, 11076396. MetaNetX MNXR106185.

Subsystem: Transport reactions